A KEGG organism pathway
Organism: Wolffia australiana (Eukaryotes > Plants > Monocots > Alismatales)
Derived from the reference map by orthology, which does not show that the pathway is active here.
Only part of this genome's gene assignments is listed here.

Reactions:
* Acetyl-[acyl-carrier protein] + Malonyl-[acyl-carrier protein] => Acetoacetyl-[acp]. Acetyl-[acyl-carrier protein] + Malonyl-[acyl-carrier protein] <=> Acetoacetyl-[acp] + CO2 + Acyl-carrier protein (R04355, EC 2.3.1.179). Catalysed by 3-oxoacyl-[acyl-carrier-protein] synthase II: FAB1 (144713724), KASI (144716084).
* Butyryl-[acp] + Malonyl-[acyl-carrier protein] => 3-Oxohexanoyl-[acp]. Butyryl-[acp] + Malonyl-[acyl-carrier protein] <=> 3-Oxohexanoyl-[acp] + CO2 + Acyl-carrier protein (R04952, EC 2.3.1.179). Catalysed by 3-oxoacyl-[acyl-carrier-protein] synthase II: FAB1, KASI.
* Hexanoyl-[acp] + Malonyl-[acyl-carrier protein] => 3-Oxooctanoyl-[acp]. Hexanoyl-[acp] + Malonyl-[acyl-carrier protein] <=> 3-Oxooctanoyl-[acp] + CO2 + Acyl-carrier protein (R04957, EC 2.3.1.179). Catalysed by 3-oxoacyl-[acyl-carrier-protein] synthase II: FAB1, KASI.
* Octanoyl-[acp] + Malonyl-[acyl-carrier protein] => 3-Oxodecanoyl-[acp]. Octanoyl-[acp] + Malonyl-[acyl-carrier protein] <=> 3-Oxodecanoyl-[acp] + CO2 + Acyl-carrier protein (R04960, EC 2.3.1.179). Catalysed by 3-oxoacyl-[acyl-carrier-protein] synthase II: FAB1, KASI.
* Decanoyl-[acp] + Malonyl-[acyl-carrier protein] => 3-Oxododecanoyl-[acp]. Decanoyl-[acp] + Malonyl-[acyl-carrier protein] <=> 3-Oxododecanoyl-[acp] + CO2 + Acyl-carrier protein (R04963, EC 2.3.1.179). Catalysed by 3-oxoacyl-[acyl-carrier-protein] synthase II: FAB1, KASI.
* Dodecanoyl-[acyl-carrier protein] + Malonyl-[acyl-carrier protein] => 3-Oxotetradecanoyl-[acp]. Dodecanoyl-[acyl-carrier protein] + Malonyl-[acyl-carrier protein] <=> 3-Oxotetradecanoyl-[acp] + CO2 + Acyl-carrier protein (R04726, EC 2.3.1.179). Catalysed by 3-oxoacyl-[acyl-carrier-protein] synthase II: FAB1, KASI.
* Tetradecanoyl-[acp] + Malonyl-[acyl-carrier protein] => 3-Oxohexadecanoyl-[acp]. Tetradecanoyl-[acp] + Malonyl-[acyl-carrier protein] <=> 3-Oxohexadecanoyl-[acp] + CO2 + Acyl-carrier protein (R04968, EC 2.3.1.179). Catalysed by 3-oxoacyl-[acyl-carrier-protein] synthase II: FAB1, KASI.
* Palmitoyl-CoA => trans-Hexadec-2-enoyl-CoA. Palmitoyl-CoA + FAD <=> trans-Hexadec-2-enoyl-CoA + FADH2 (R01279, EC 1.3.3.6). Catalysed by acyl-CoA oxidase: ACX4 (144706161), LOC144709124 (144709124), LOC144710250 (144710250), ACX2 (144710936).
* Tetradecanoyl-CoA => trans-Tetradec-2-enoyl-CoA. Tetradecanoyl-CoA + FAD <=> trans-Tetradec-2-enoyl-CoA + FADH2 (R03990, EC 1.3.3.6). Catalysed by acyl-CoA oxidase: ACX4, LOC144709124, LOC144710250, ACX2.
* Lauroyl-CoA => 2-trans-Dodecenoyl-CoA. Lauroyl-CoA + FAD <=> 2-trans-Dodecenoyl-CoA + FADH2 (R03857, EC 1.3.3.6). Catalysed by acyl-CoA oxidase: ACX4, LOC144709124, LOC144710250, ACX2.
* Decanoyl-CoA => trans-Dec-2-enoyl-CoA. Decanoyl-CoA + FAD <=> trans-Dec-2-enoyl-CoA + FADH2 (R04754, EC 1.3.3.6). Catalysed by acyl-CoA oxidase: ACX4, LOC144709124, LOC144710250, ACX2.
* Octanoyl-CoA => trans-Oct-2-enoyl-CoA. Octanoyl-CoA + FAD <=> trans-Oct-2-enoyl-CoA + FADH2 (R03777, EC 1.3.3.6). Catalysed by acyl-CoA oxidase: ACX4, LOC144709124, LOC144710250, ACX2.
* Hexanoyl-CoA => trans-Hex-2-enoyl-CoA. Hexanoyl-CoA + FAD <=> trans-Hex-2-enoyl-CoA + FADH2 (R04751, EC 1.3.3.6). Catalysed by acyl-CoA oxidase: ACX4, LOC144709124, LOC144710250, ACX2.
* Butanoyl-CoA <=> Crotonoyl-CoA. Butanoyl-CoA + FAD <=> FADH2 + Crotonoyl-CoA (R01175, EC 1.3.3.6). Catalysed by acyl-CoA oxidase: ACX4, LOC144709124, LOC144710250, ACX2.
* (6Z,9Z,12Z,15Z,18Z,21Z)-Tetracosahexaenoyl-CoA => (2E,6Z,9Z,12Z,15Z,18Z,21Z)-Tetracosaheptaenoyl-CoA. (6Z,9Z,12Z,15Z,18Z,21Z)-Tetracosahexaenoyl-CoA + Oxygen <=> (2E,6Z,9Z,12Z,15Z,18Z,21Z)-Tetracosaheptaenoyl-CoA + Hydrogen peroxide (R07934, EC 1.3.3.6). Catalysed by acyl-CoA oxidase: ACX4, LOC144709124, LOC144710250, ACX2.
* (6Z,9Z,12Z,15Z,18Z)-Tetracosapentaenoyl-CoA => (2E,6Z,9Z,12Z,15Z,18Z)-Tetracosahexaenoyl-CoA. (6Z,9Z,12Z,15Z,18Z)-Tetracosapentaenoyl-CoA + Oxygen <=> (2E,6Z,9Z,12Z,15Z,18Z)-Tetracosahexaenoyl-CoA + Hydrogen peroxide (R07950, EC 1.3.3.6). Catalysed by acyl-CoA oxidase: ACX4, LOC144709124, LOC144710250, ACX2.
* Acetyl-CoA => Malonyl-CoA. ATP + Acetyl-CoA + HCO3- <=> ADP + Orthophosphate + Malonyl-CoA (R00742, EC 6.4.1.2). Catalysed by acetyl-CoA carboxylase, biotin carboxylase subunit: CAC2 (144712603).
* Hexadecanoic acid => Palmitoyl-CoA. ATP + Hexadecanoic acid + CoA <=> AMP + Palmitoyl-CoA + Diphosphate (R01280, EC 6.2.1.3). Catalysed by long-chain-fatty-acid---CoA ligase: LOC144700650 (144700650), LOC144706984 (144706984), LOC144716356 (144716356).
* Hexadecanoyl-[acp] => Hexadecanoic acid. Hexadecanoyl-[acp] + H2O <=> Acyl-carrier protein + Hexadecanoic acid (R01706, EC 3.1.2.14). Catalysed by fatty acyl-ACP thioesterase B: FATB (144703898), LOC144705178 (144705178).
* Hexadecanoyl-[acp] => 3-Oxostearoyl-[acp]. Hexadecanoyl-[acp] + Malonyl-[acyl-carrier protein] <=> 3-Oxostearoyl-[acp] + Acyl-carrier protein + CO2 (R07762, EC 2.3.1.179). Catalysed by 3-oxoacyl-[acyl-carrier-protein] synthase II: FAB1, KASI.
* Palmitoyl-CoA => Hexadecanoic acid. Palmitoyl-CoA + H2O <=> CoA + Hexadecanoic acid (R01274, EC 3.1.2.22). Catalysed by palmitoyl-protein thioesterase: LOC144704914 (144704914).
* (2E)-Octadecenoyl-CoA => Stearoyl-CoA. (2E)-Octadecenoyl-CoA + NADPH + H+ <=> Stearoyl-CoA + NADP+ (R07761, EC 1.3.1.93). Catalysed by very-long-chain enoyl-CoA reductase: CER10 (144706427).

This pathway is Fatty acid metabolism - Wolffia australiana.
KEGG pathway wau01212
Class: Pathway map

Modules complete in this genome:
* beta-Oxidation, acyl-CoA synthesis (M00086)
